iJL208 with inactive CHTNDAe (jclachance/iJL208): Membrane Lipid Metabolism
Organism: an organism or community that the file does not name
17 reactions and 13 genes.

reaction | equation | compartment | EC | gene rule | PMID
CDS_mf: Phosphatidate cytidylyltransferase (C18:0,C18:0) | CTP + H+ + 1,2-dioctadecanoyl-sn-glycerol 3-phosphate/Phosphatidic acid => CDPdiacylglycerol + Diphosphate | cytosol | - | cdsA | -
CDIPT: CDP-diacylglycerol: myo-inositol 3-phosphatidyltransferase | CDPdiacylglycerol + Myo-Inositol <=> CMP + 2 H+ + 1-Phosphatidyl-D-myo-inositol | cytosol | - | - | -
PIPK_mf: Phosphatidylinositol kinase (Lumped Mesoplama florum) | 3 ATP + 1-Phosphatidyl-D-myo-inositol => 3 ADP + 3 H+ + Phosphatidylinositol 3,4,5-triphosphate | cytosol | - | Mfl616 | -
LPLPS_mf: Lysophospholipase (Mesoplama florum) | H2O + Phosphatidylinositol 3,4,5-triphosphate => H+ + LysoPhosphatidylinositol 3,4,5-triphosphate + Octadecanoate (n-C18:0) | cytosol | - | Mfl099 or Mfl315 or Mfl325 or Mfl474 | -
AACPS6: Acyl-[acyl-carrier-protein] synthetase (n-C18:0) | acyl carrier protein + ATP + Octadecanoate (n-C18:0) <=> AMP + Octadecanoyl-ACP (n-C18:0ACP) + Diphosphate | cytosol | 6.2.1.20 | Mfl607 | -
DGAT_mf: Diacylglycerol acyltransferase | 1,2-Diacyl-sn-glycerol + Octadecanoyl-ACP (n-C18:0ACP) <=> acyl carrier protein + Triacylglycerol (Mesoplasma florum) | cytosol | - | - | -
ACPpds: [acyl-carrier-protein] phosphodiesterase | acyl carrier protein + H2O => apoprotein + H+ + Pantetheine 4'-phosphate | cytosol | 3.1.4.14 | acpD | -
ACPS1: acyl-carrier protein synthase | apoprotein + Coenzyme A => acyl carrier protein + H+ + Adenosine 3',5'-bisphosphate | cytosol | 2.7.8.7 | acpS | -
CLPNSi: Cardiolipin Synthase | CDPdiacylglycerol + Phosphatidylglycerol => Cardiolipin + CMP + H+ | cytosol | - | Mfl626 | -
PGSA_mf: Phosphatidylglycerol synthase | CDPdiacylglycerol + Glycerol 3-phosphate => CMP + H+ + Phosphatidylglycerophosphate | cytosol | - | pgsA | -
PGPP_mf: Phosphatidylglycerol phosphate phosphatase | H2O + Phosphatidylglycerophosphate => Phosphatidylglycerol + Phosphate | cytosol | - | Mfl465 | -
PSSA_mf: Phosphatidylserine synthase (Mesoplasma florum) | CDPdiacylglycerol + L-Serine => CMP + H+ + Phosphatidylserine | cytosol | - | - | -
CERt_mf: Ceramide transport | N-acylsphingosine/Ceramide [cytosol] <=> N-acylsphingosine/Ceramide [extracellular space] | several | - | - | -
CHOLK: Choline kinase | ATP + Choline <=> ADP + Choline phosphate + H+ | cytosol | 2.7.1.32 | Mfl376 | -
CHLPCTD: Choline phosphate cytididyltransferase | Choline phosphate + CTP + H+ <=> CDPcholine + Diphosphate | cytosol | 2.7.7.15 | - | -
DAGCPT_mf: Diacylglycerol cholinephosphotransferase | 1,2-Diacyl-sn-glycerol + CDPcholine <=> CMP + H+ + Phosphatidylcholine | cytosol | - | - | -
SMS_mf: Sphingomyelin synthase | N-acylsphingosine/Ceramide + Phosphatidylcholine <=> 1,2-Diacyl-sn-glycerol + Sphingomyelin betaine | cytosol | - | - | -